# Nitrogen cycle - Streptomyces rectiverticillatus
KEGG pathway srk01310
Organism: Streptomyces rectiverticillatus (Prokaryotes > Bacteria > Actinomycetota > Streptomyces)
The steps and any description are KEGG's general ones. This genome's genes are matched to them by orthology.
Class: Pathway map

Assimilatory nitrate reduction, nitrate => ammonia (module M00531, partly present):
(1) Nitrate => Nitrite. Nitrite + Acceptor + H2O <=> Nitrate + Reduced acceptor (R00798, EC 1.7.99.-). Catalysed by assimilatory nitrate reductase electron transfer subunit: FGW37_17615, FGW37_27275; assimilatory nitrate reductase catalytic subunit: FGW37_17610, FGW37_27270.
(2) Nitrite => Ammonia. Ammonia + 3 NAD+ + 2 H2O <=> Nitrite + 3 NADH + 3 H+ (R00787, EC 1.7.1.15). Catalysed by nitrite reductase (NADH) large subunit: nirB (FGW37_17620); nitrite reductase (NADH) small subunit: FGW37_10405.
